Phenylobacterium-zucineum (paromita98/RECONSTRUCTION-OF-GENOME-SCALE-METABOLIC-MODEL): stearate biosynthesis IV
Organism: Phenylobacterium zucineum
82 reactions and 24 genes.

1. Butanoate:CoA ligase (AMP-forming) (rxn00873_c0), EC 6.2.1.2, 6.2.1.3
   ATP + CoA + Butyrate -> H+ + AMP + PPi + Butyryl-CoA  (cytosol)
   Genes: NC_011144_1_2306862_2308418 or NC_011144_1_2389180_2390715

2. Palmitate:CoA ligase (AMP-forming) (rxn00947_c0), EC 6.2.1.2, 6.2.1.3
   ATP + CoA + Palmitate -> H+ + AMP + PPi + Palmitoyl-CoA  (cytosol)
   Genes: NC_011144_1_2306862_2308418 or NC_011144_1_2389180_2390715

3. FACOAL140(ISO) (rxn05247_c0), EC 6.2.1.2, 6.2.1.3
   ATP + CoA + fa1 -> AMP + PPi + fa1coa  (cytosol)
   Genes: NC_011144_1_2306862_2308418 or NC_011144_1_2389180_2390715

4. FACOAL150(anteiso) (rxn05248_c0), EC 6.2.1.2, 6.2.1.3
   ATP + CoA + fa4 -> AMP + PPi + fa4coa  (cytosol)
   Genes: NC_011144_1_2306862_2308418 or NC_011144_1_2389180_2390715

5. FACOAL150(ISO) (rxn05249_c0), EC 6.2.1.2, 6.2.1.3
   ATP + CoA + fa3 -> AMP + PPi + fa3coa  (cytosol)
   Genes: NC_011144_1_2306862_2308418 or NC_011144_1_2389180_2390715

6. FACOAL160(ISO) (rxn05250_c0), EC 6.2.1.2, 6.2.1.3
   ATP + CoA + fa6 -> AMP + PPi + fa6coa  (cytosol)
   Genes: NC_011144_1_2306862_2308418 or NC_011144_1_2389180_2390715

7. FACOAL170(anteiso) (rxn05251_c0), EC 6.2.1.2, 6.2.1.3
   ATP + CoA + fa12 -> AMP + PPi + fa12coa  (cytosol)
   Genes: NC_011144_1_2306862_2308418 or NC_011144_1_2389180_2390715

8. FACOAL170(ISO) (rxn05252_c0), EC 6.2.1.2, 6.2.1.3
   ATP + CoA + fa11 -> AMP + PPi + fa11coa  (cytosol)
   Genes: NC_011144_1_2306862_2308418 or NC_011144_1_2389180_2390715

9. (3R)-3-Hydroxybutanoyl-[acyl-carrier-protein] hydro-lyase (rxn05329_c0), EC 4.2.1.59, 4.2.1.58, 4.2.1.60, 4.2.1.61
   (R)-3-Hydroxybutanoyl-[acyl-carrier protein] -> H2O + But-2-enoyl-[acyl-carrier protein]  (cytosol)
   Genes: NC_011144_1_25713_25213

10. 3-hydroxyacyl-[acyl-carrier-protein] dehydratase (n-C4:0) (rxn07981_c0), EC 4.2.1.59, 4.2.1.58, 4.2.1.60, 4.2.1.61
   (R)-3-Hydroxyacyl-[acyl-carrier protein] <-> H2O + But-2-enoyl-[acyl-carrier protein]  (cytosol)
   Genes: NC_011144_1_25713_25213

11. (3R)-3-Hydroxybutanoyl-[acyl-carrier-protein] hydro-lyase (rxn05330_c0), EC 2.3.1.86
   D-3-Hydroxyhexanoyl-[acp] <-> H2O + (2E)-Hexenoyl-[acp]  (cytosol)
   Genes: NC_011144_1_1326487_1327887 or NC_011144_1_1526138_1527742 or NC_011144_1_2136896_2138434 or NC_011144_1_2306868_2308439 or NC_011144_1_2389174_2390700 or NC_011144_1_25713_25213 or NC_011144_1_2878991_2877495 or NC_011144_1_2881995_2880433 or NC_011144_1_3138353_3136779 or NC_011144_1_3489479_3490900 or NC_011144_1_3738703_3737072 or NC_011144_1_726438_727973

12. (3R)-3-Hydroxypalmitoyl-[acyl-carrier-protein] hydro-lyase (rxn05332_c0), EC 2.3.1.86
   R-3-hydroxypalmitoyl-acyl-carrierprotein- <-> H2O + (2E)-Hexadecenoyl-[acp]  (cytosol)
   Genes: NC_011144_1_1326487_1327887 or NC_011144_1_1526138_1527742 or NC_011144_1_2136896_2138434 or NC_011144_1_2306868_2308439 or NC_011144_1_2389174_2390700 or NC_011144_1_25713_25213 or NC_011144_1_2878991_2877495 or NC_011144_1_2881995_2880433 or NC_011144_1_3138353_3136779 or NC_011144_1_3489479_3490900 or NC_011144_1_3738703_3737072 or NC_011144_1_726438_727973

13. (3R)-3-Hydroxybutanoyl-[acyl-carrier-protein] hydro-lyase (rxn05334_c0), EC 2.3.1.86
   (R)-3-Hydroxyoctanoyl-[acyl-carrier protein] -> H2O + (2E)-Octenoyl-[acp]  (cytosol)
   Genes: NC_011144_1_1326487_1327887 or NC_011144_1_1526138_1527742 or NC_011144_1_2136896_2138434 or NC_011144_1_2306868_2308439 or NC_011144_1_2389174_2390700 or NC_011144_1_25713_25213 or NC_011144_1_2878991_2877495 or NC_011144_1_2881995_2880433 or NC_011144_1_3138353_3136779 or NC_011144_1_3489479_3490900 or NC_011144_1_3738703_3737072 or NC_011144_1_726438_727973

14. (3R)-3-Hydroxypalmitoyl-[acyl-carrier-protein] hydro-lyase (rxn05335_c0), EC 2.3.1.86
   HMA <-> H2O + (2E)-Tetradecenoyl-[acp]  (cytosol)
   Genes: NC_011144_1_1326487_1327887 or NC_011144_1_1526138_1527742 or NC_011144_1_2136896_2138434 or NC_011144_1_2306868_2308439 or NC_011144_1_2389174_2390700 or NC_011144_1_25713_25213 or NC_011144_1_2878991_2877495 or NC_011144_1_2881995_2880433 or NC_011144_1_3138353_3136779 or NC_011144_1_3489479_3490900 or NC_011144_1_3738703_3737072 or NC_011144_1_726438_727973

15. (3R)-3-Hydroxypalmitoyl-[acyl-carrier-protein]:NADP+ oxidoreductase (rxn05336_c0), EC 2.3.1.86
   NADP + R-3-hydroxypalmitoyl-acyl-carrierprotein- <-> H+ + NADPH + 3-oxohexadecanoyl-acp  (cytosol)
   Genes: NC_011144_1_1326487_1327887 or NC_011144_1_1526138_1527742 or NC_011144_1_1759508_1760245 or NC_011144_1_2136896_2138434 or NC_011144_1_2306868_2308439 or NC_011144_1_2389174_2390700 or NC_011144_1_2878991_2877495 or NC_011144_1_2881995_2880433 or NC_011144_1_3138353_3136779 or NC_011144_1_3489479_3490900 or NC_011144_1_3738703_3737072 or NC_011144_1_726438_727973

16. (3R)-3-Hydroxyhexanoyl-[acyl-carrier-protein]:NADP+ oxidoreductase (rxn05337_c0), EC 2.3.1.86
   NADP + D-3-Hydroxyhexanoyl-[acp] <-> H+ + NADPH + 3-Oxohexanoyl-[acp]  (cytosol)
   Genes: NC_011144_1_1326487_1327887 or NC_011144_1_1526138_1527742 or NC_011144_1_1759508_1760245 or NC_011144_1_2136896_2138434 or NC_011144_1_2306868_2308439 or NC_011144_1_2389174_2390700 or NC_011144_1_2878991_2877495 or NC_011144_1_2881995_2880433 or NC_011144_1_3138353_3136779 or NC_011144_1_3489479_3490900 or NC_011144_1_3738703_3737072 or NC_011144_1_726438_727973

17. (3R)-3-Hydroxybutanoyl-[acyl-carrier protein]:NADP+ oxidoreductase (rxn05339_c0), EC 2.3.1.86
   NADP + (R)-3-Hydroxybutanoyl-[acyl-carrier protein] <-> H+ + NADPH + Acetoacetyl-ACP  (cytosol)
   Genes: NC_011144_1_1326487_1327887 or NC_011144_1_1526138_1527742 or NC_011144_1_1759508_1760245 or NC_011144_1_2136896_2138434 or NC_011144_1_2306868_2308439 or NC_011144_1_2389174_2390700 or NC_011144_1_2878991_2877495 or NC_011144_1_2881995_2880433 or NC_011144_1_3138353_3136779 or NC_011144_1_3489479_3490900 or NC_011144_1_3738703_3737072 or NC_011144_1_726438_727973

18. (3R)-3-Hydroxydodecanoyl-[acyl-carrier-protein]:NADP+ oxidoreductase (rxn05340_c0), EC 2.3.1.86
   NADP + D-3-Hydroxydodecanoyl-[acp] <-> H+ + NADPH + 3-oxododecanoyl-acp  (cytosol)
   Genes: NC_011144_1_1326487_1327887 or NC_011144_1_1526138_1527742 or NC_011144_1_1759508_1760245 or NC_011144_1_2136896_2138434 or NC_011144_1_2306868_2308439 or NC_011144_1_2389174_2390700 or NC_011144_1_2878991_2877495 or NC_011144_1_2881995_2880433 or NC_011144_1_3138353_3136779 or NC_011144_1_3489479_3490900 or NC_011144_1_3738703_3737072 or NC_011144_1_726438_727973

19. (3R)-3-Hydroxyoctanoyl-[acyl-carrier-protein]:NADP+ oxidoreductase (rxn05341_c0), EC 2.3.1.86
   NADP + (R)-3-Hydroxyoctanoyl-[acyl-carrier protein] <-> H+ + NADPH + 3-oxooctanoyl-acp  (cytosol)
   Genes: NC_011144_1_1326487_1327887 or NC_011144_1_1526138_1527742 or NC_011144_1_1759508_1760245 or NC_011144_1_2136896_2138434 or NC_011144_1_2306868_2308439 or NC_011144_1_2389174_2390700 or NC_011144_1_2878991_2877495 or NC_011144_1_2881995_2880433 or NC_011144_1_3138353_3136779 or NC_011144_1_3489479_3490900 or NC_011144_1_3738703_3737072 or NC_011144_1_726438_727973

20. (3R)-3-Hydroxytetradecanoyl-[acyl-carrier-protein]:NADP+ oxidoreductase (rxn05342_c0), EC 2.3.1.86
   NADP + HMA <-> H+ + NADPH + 3-oxotetradecanoyl-acp  (cytosol)
   Genes: NC_011144_1_1326487_1327887 or NC_011144_1_1526138_1527742 or NC_011144_1_1759508_1760245 or NC_011144_1_2136896_2138434 or NC_011144_1_2306868_2308439 or NC_011144_1_2389174_2390700 or NC_011144_1_2878991_2877495 or NC_011144_1_2881995_2880433 or NC_011144_1_3138353_3136779 or NC_011144_1_3489479_3490900 or NC_011144_1_3738703_3737072 or NC_011144_1_726438_727973

21. Octanoyl-[acyl-carrier protein]:malonyl-[acyl-carrier-protein] C-acyltransferase (decarboxylating) (rxn05343_c0), EC 2.3.1.179, 2.3.1.41
   H+ + Octanoyl-ACP + Malonyl-acyl-carrierprotein- -> CO2 + 3-oxodecanoyl-acp + ACP  (cytosol)
   Genes: NC_011144_1_1326487_1327887 or NC_011144_1_1526138_1527742 or NC_011144_1_1760695_1761966 or NC_011144_1_1866326_1865367 or NC_011144_1_2136896_2138434 or NC_011144_1_2306868_2308439 or NC_011144_1_2389174_2390700 or NC_011144_1_25168_23960 or NC_011144_1_2878991_2877495 or NC_011144_1_2881995_2880433 or NC_011144_1_3138353_3136779 or NC_011144_1_3489479_3490900 or NC_011144_1_3738703_3737072 or NC_011144_1_726438_727973

22. (3R)-3-Hydroxydecanoyl-[acyl-carrier-protein]:NADP+ oxidoreductase (rxn05338_c0), EC 2.3.1.86
   H+ + NADPH + 3-oxodecanoyl-acp -> NADP + (R)-3-Hydroxydecanoyl-[acyl-carrier protein]  (cytosol)
   Genes: NC_011144_1_1326487_1327887 or NC_011144_1_1526138_1527742 or NC_011144_1_1759508_1760245 or NC_011144_1_2136896_2138434 or NC_011144_1_2306868_2308439 or NC_011144_1_2389174_2390700 or NC_011144_1_2878991_2877495 or NC_011144_1_2881995_2880433 or NC_011144_1_3138353_3136779 or NC_011144_1_3489479_3490900 or NC_011144_1_3738703_3737072 or NC_011144_1_726438_727973

23. (3R)-3-Hydroxybutanoyl-[acyl-carrier-protein] hydro-lyase (rxn05333_c0), EC 2.3.1.86
   (R)-3-Hydroxydecanoyl-[acyl-carrier protein] <-> H2O + (2E)-Decenoyl-[acp]  (cytosol)
   Genes: NC_011144_1_1326487_1327887 or NC_011144_1_1526138_1527742 or NC_011144_1_2136896_2138434 or NC_011144_1_2306868_2308439 or NC_011144_1_2389174_2390700 or NC_011144_1_25713_25213 or NC_011144_1_2878991_2877495 or NC_011144_1_2881995_2880433 or NC_011144_1_3138353_3136779 or NC_011144_1_3489479_3490900 or NC_011144_1_3738703_3737072 or NC_011144_1_726438_727973

24. Tetradecanoyl-[acyl-carrier protein]:malonyl-[acyl-carrier-protein] C-acyltransferase (decarboxylating) (rxn05344_c0), EC 2.3.1.179, 2.3.1.41
   H+ + Myristoyl-ACP + Malonyl-acyl-carrierprotein- -> CO2 + 3-oxohexadecanoyl-acp + ACP  (cytosol)
   Genes: NC_011144_1_1326487_1327887 or NC_011144_1_1526138_1527742 or NC_011144_1_1760695_1761966 or NC_011144_1_1866326_1865367 or NC_011144_1_2136896_2138434 or NC_011144_1_2306868_2308439 or NC_011144_1_2389174_2390700 or NC_011144_1_25168_23960 or NC_011144_1_2878991_2877495 or NC_011144_1_2881995_2880433 or NC_011144_1_3138353_3136779 or NC_011144_1_3489479_3490900 or NC_011144_1_3738703_3737072 or NC_011144_1_726438_727973

25. dodecanoyl-[acyl-carrier-protein]:malonyl-[acyl-carrier-protein] C-acyltransferase (decarboxylating) (rxn05345_c0), EC 2.3.1.179, 2.3.1.41
   H+ + Dodecanoyl-ACP + Malonyl-acyl-carrierprotein- -> CO2 + 3-oxotetradecanoyl-acp + ACP  (cytosol)
   Genes: NC_011144_1_1326487_1327887 or NC_011144_1_1526138_1527742 or NC_011144_1_1760695_1761966 or NC_011144_1_1866326_1865367 or NC_011144_1_2136896_2138434 or NC_011144_1_2306868_2308439 or NC_011144_1_2389174_2390700 or NC_011144_1_25168_23960 or NC_011144_1_2878991_2877495 or NC_011144_1_2881995_2880433 or NC_011144_1_3138353_3136779 or NC_011144_1_3489479_3490900 or NC_011144_1_3738703_3737072 or NC_011144_1_726438_727973

26. butyryl-[acyl-carrier protein]:malonyl-[acyl-carrier-protein] C-acyltransferase (decarboxylating) (rxn05346_c0), EC 2.3.1.179, 2.3.1.41
   H+ + Butyryl-ACP + Malonyl-acyl-carrierprotein- -> CO2 + 3-Oxohexanoyl-[acp] + ACP  (cytosol)
   Genes: NC_011144_1_1326487_1327887 or NC_011144_1_1526138_1527742 or NC_011144_1_1760695_1761966 or NC_011144_1_1866326_1865367 or NC_011144_1_2136896_2138434 or NC_011144_1_2306868_2308439 or NC_011144_1_2389174_2390700 or NC_011144_1_25168_23960 or NC_011144_1_2878991_2877495 or NC_011144_1_2881995_2880433 or NC_011144_1_3138353_3136779 or NC_011144_1_3489479_3490900 or NC_011144_1_3738703_3737072 or NC_011144_1_726438_727973

27. Decanoyl-[acyl-carrier protein]:malonyl-[acyl-carrier-protein] C-acyltransferase (decarboxylating) (rxn05348_c0), EC 2.3.1.179, 2.3.1.41
   H+ + Decanoyl-ACP + Malonyl-acyl-carrierprotein- -> CO2 + 3-oxododecanoyl-acp + ACP  (cytosol)
   Genes: NC_011144_1_1326487_1327887 or NC_011144_1_1526138_1527742 or NC_011144_1_1760695_1761966 or NC_011144_1_1866326_1865367 or NC_011144_1_2136896_2138434 or NC_011144_1_2306868_2308439 or NC_011144_1_2389174_2390700 or NC_011144_1_25168_23960 or NC_011144_1_2878991_2877495 or NC_011144_1_2881995_2880433 or NC_011144_1_3138353_3136779 or NC_011144_1_3489479_3490900 or NC_011144_1_3738703_3737072 or NC_011144_1_726438_727973

28. hexanoyl-[acyl-carrier protein]:malonyl-[acyl-carrier-protein] C-acyltransferase (decarboxylating) (rxn05350_c0), EC 2.3.1.179, 2.3.1.41
   H+ + Hexanoyl-ACP + Malonyl-acyl-carrierprotein- -> CO2 + 3-oxooctanoyl-acp + ACP  (cytosol)
   Genes: NC_011144_1_1326487_1327887 or NC_011144_1_1526138_1527742 or NC_011144_1_1760695_1761966 or NC_011144_1_1866326_1865367 or NC_011144_1_2136896_2138434 or NC_011144_1_2306868_2308439 or NC_011144_1_2389174_2390700 or NC_011144_1_25168_23960 or NC_011144_1_2878991_2877495 or NC_011144_1_2881995_2880433 or NC_011144_1_3138353_3136779 or NC_011144_1_3489479_3490900 or NC_011144_1_3738703_3737072 or NC_011144_1_726438_727973

29. Dodecanoyl-[acyl-carrier-protein] hydrolase (rxn06556_c0), EC 3.1.2.21
   H2O + Dodecanoyl-ACP -> H+ + ACP + ddca  (cytosol)
   Genes: NC_011143_1_166712_164898 or NC_011143_1_252048_249799 or NC_011144_1_1187991_1190270 or NC_011144_1_1671733_1669280 or NC_011144_1_1673656_1675590 or NC_011144_1_3221636_3219561

30. acyl-coenzyme A ligase (rxn09452_c0), EC 6.2.1.2, 6.2.1.3
   ATP + CoA + ddca -> H+ + AMP + PPi + Lauroyl-CoA  (cytosol)
   Genes: NC_011144_1_2306862_2308418 or NC_011144_1_2389180_2390715

31. (3R)-3-Hydroxypalmitoyl-[acyl-carrier protein] hydro-lyase (rxn06698_c0), EC 4.2.1.59, 4.2.1.58, 4.2.1.60, 4.2.1.61
   R-3-hydroxypalmitoyl-acyl-carrierprotein- <-> H2O + 2-Hexadecenoyl-[acyl-carrier protein]  (cytosol)
   Genes: NC_011144_1_25713_25213

32. 3-oxoacyl-[acyl-carrier-protein] synthase (n-C12:1) (rxn07997_c0), EC 2.3.1.179, 2.3.1.41
   H+ + Malonyl-acyl-carrierprotein- + cis-dec-3-enoyl-[acyl-carrier protein] -> CO2 + ACP + 3-oxo-cis-dodec-5-enoyl-[acyl-carrier protein]  (cytosol)
   Genes: NC_011144_1_1760695_1761966 or NC_011144_1_25168_23960

33. 3-oxoacyl-[acyl-carrier-protein] reductase (n-C12:1) (rxn07987_c0), EC 1.1.1.100
   H+ + NADPH + 3-oxo-cis-dodec-5-enoyl-[acyl-carrier protein] <-> NADP + (R)-3-hydroxy-cis-dodec-5-enoyl-[acyl-carrier protein]  (cytosol)
   Genes: NC_011144_1_1759508_1760245

34. 3-hydroxyacyl-[acyl-carrier-protein] dehydratase (n-C12:1) (rxn07976_c0), EC 4.2.1.59, 4.2.1.58, 4.2.1.60, 4.2.1.61
   (R)-3-hydroxy-cis-dodec-5-enoyl-[acyl-carrier protein] -> H2O + trans-3-cis-5-dodecenoyl-[acyl-carrier protein]  (cytosol)
   Genes: NC_011144_1_25713_25213

35. 3-oxoacyl-[acyl-carrier-protein] synthase (n-C14:1) (rxn07998_c0), EC 2.3.1.179, 2.3.1.41
   H+ + Malonyl-acyl-carrierprotein- + cis-dodec-5-enoyl-[acyl-carrier protein] -> CO2 + ACP + 3-oxo-cis-myristol-7-eoyl-[acyl-carrier protein]  (cytosol)
   Genes: NC_011144_1_1760695_1761966 or NC_011144_1_25168_23960

36. 3-oxoacyl-[acyl-carrier-protein] reductase (n-C14:1) (rxn07989_c0), EC 1.1.1.100
   H+ + NADPH + 3-oxo-cis-myristol-7-eoyl-[acyl-carrier protein] <-> NADP + (R)-3-hydroxy-cis-myristol-7-eoyl-[acyl-carrier protein]  (cytosol)
   Genes: NC_011144_1_1759508_1760245

37. 3-hydroxyacyl-[acyl-carrier-protein] dehydratase (n-C14:1) (rxn07977_c0), EC 4.2.1.59, 4.2.1.58, 4.2.1.60, 4.2.1.61
   (R)-3-hydroxy-cis-myristol-7-eoyl-[acyl-carrier protein] -> H2O + trans-3-cis-7-myristoleoyl-[acyl-carrier protein]  (cytosol)
   Genes: NC_011144_1_25713_25213

38. 3-oxoacyl-[acyl-carrier-protein] synthase (n-C16:1) (rxn08000_c0), EC 2.3.1.179, 2.3.1.41
   H+ + Malonyl-acyl-carrierprotein- + Tetradecenoyl-ACP -> CO2 + ACP + 3-oxo-cis-palm-9-eoyl-[acyl-carrier protein]  (cytosol)
   Genes: NC_011144_1_1760695_1761966 or NC_011144_1_25168_23960

39. 3-oxoacyl-[acyl-carrier-protein] reductase (n-C16:1) (rxn07991_c0), EC 1.1.1.100
   H+ + NADPH + 3-oxo-cis-palm-9-eoyl-[acyl-carrier protein] <-> NADP + (R)-3-hydroxy-cis-palm-9-eoyl-[acyl-carrier protein]  (cytosol)
   Genes: NC_011144_1_1759508_1760245

40. 3-hydroxyacyl-[acyl-carrier-protein] dehydratase (n-C16:1) (rxn07978_c0), EC 4.2.1.59, 4.2.1.58, 4.2.1.60, 4.2.1.61
   (R)-3-hydroxy-cis-palm-9-eoyl-[acyl-carrier protein] -> H2O + trans-3-cis-9-palmitoleoyl-[acyl-carrier protein]  (cytosol)
   Genes: NC_011144_1_25713_25213

41. 3-oxoacyl-[acyl-carrier-protein] synthase (n-C18:0) (rxn08001_c0), EC 2.3.1.179, 2.3.1.41
   H+ + Malonyl-acyl-carrierprotein- + Palmitoyl-ACP -> CO2 + ACP + 3-Oxooctadecanoyl-[acyl-carrier protein]  (cytosol)
   Genes: NC_011144_1_1760695_1761966 or NC_011144_1_25168_23960

42. 3-oxoacyl-[acyl-carrier-protein] reductase (n-C18:0) (rxn07992_c0), EC 1.1.1.100
   H+ + NADPH + 3-Oxooctadecanoyl-[acyl-carrier protein] <-> NADP + R-3-Hydroxyoctadecanoyl-acyl-carrierprotein-  (cytosol)
   Genes: NC_011144_1_1759508_1760245

43. 3-hydroxyacyl-[acyl-carrier-protein] dehydratase (n-C18:0) (rxn07979_c0), EC 4.2.1.59, 4.2.1.58, 4.2.1.60, 4.2.1.61
   R-3-Hydroxyoctadecanoyl-acyl-carrierprotein- -> H2O + trans-octadec-2-enoyl-[acyl-carrier protein]  (cytosol)
   Genes: NC_011144_1_25713_25213

44. 3-oxoacyl-[acyl-carrier-protein] synthase (n-C18:1) (rxn08002_c0), EC 2.3.1.179, 2.3.1.41
   H+ + Malonyl-acyl-carrierprotein- + Hexadecenoyl-ACP -> CO2 + ACP + 3-oxo-cis-vacc-11-enoyl-[acyl-carrier protein]  (cytosol)
   Genes: NC_011144_1_1760695_1761966 or NC_011144_1_25168_23960

45. 3-oxoacyl-[acyl-carrier-protein] reductase (n-C18:1) (rxn07993_c0), EC 1.1.1.100
   H+ + NADPH + 3-oxo-cis-vacc-11-enoyl-[acyl-carrier protein] <-> NADP + (R)-3-hydroxy-cis-vacc-11-enoyl-[acyl-carrier protein]  (cytosol)
   Genes: NC_011144_1_1759508_1760245

46. 3-hydroxyacyl-[acyl-carrier-protein] dehydratase (n-C18:1) (rxn07980_c0), EC 4.2.1.59, 4.2.1.58, 4.2.1.60, 4.2.1.61
   (R)-3-hydroxy-cis-vacc-11-enoyl-[acyl-carrier protein] -> H2O + trans-3-cis-11-vacceoyl-[acyl-carrier protein]  (cytosol)
   Genes: NC_011144_1_25713_25213

47. fatty-acyl-ACP hydrolase (rxn08433_c0), EC 3.1.2.14
   H2O + Decanoyl-ACP -> H+ + ACP + Decanoate  (cytosol)

48. fatty-acid--CoA ligase (decanoate), peroxisomal (rxn09453_c0), EC 6.2.1.2, 6.2.1.3
   ATP + CoA + Decanoate -> H+ + AMP + PPi + Decanoyl-CoA  (cytosol)
   Genes: NC_011144_1_2306862_2308418 or NC_011144_1_2389180_2390715

49. fatty-acyl-ACP hydrolase (rxn08434_c0), EC 3.1.2.14
   H2O + Myristoyl-ACP -> H+ + ACP + Myristic acid  (cytosol)

50. acyl-coenzyme A ligase (rxn05736_c0), EC 6.2.1.2, 6.2.1.3
   ATP + CoA + Myristic acid -> H+ + AMP + PPi + Myristoyl-CoA  (cytosol)
   Genes: NC_011144_1_2306862_2308418 or NC_011144_1_2389180_2390715

51. fatty-acyl-ACP hydrolase (rxn08438_c0), EC 3.1.2.14
   H2O + Octanoyl-ACP -> H+ + ACP + octanoate  (cytosol)

52. octanoyl-CoA ligase (rxn09444_c0), EC 6.2.1.2, 6.2.1.3
   ATP + CoA + octanoate -> H+ + AMP + PPi + Octanoyl-CoA  (cytosol)
   Genes: NC_011144_1_2306862_2308418 or NC_011144_1_2389180_2390715

53. fatty-acid-CoA ligase (decanoate transport via vectoral Co-A coupling) (rxn08448_c0), EC 6.2.1.2, 6.2.1.3
   ATP [cytosol] + CoA [cytosol] + H+ [extracellular space] + Decanoate [extracellular space] -> 2 H+ [cytosol] + AMP [cytosol] + PPi [cytosol] + Decanoyl-CoA [cytosol]
   Genes: NC_011144_1_2306862_2308418 or NC_011144_1_2389180_2390715

54. fatty-acid-CoA ligase (dodecanoate transport via vectoral Co-A coupling) (rxn08449_c0), EC 6.2.1.2, 6.2.1.3
   ATP [cytosol] + CoA [cytosol] + H+ [extracellular space] + ddca [extracellular space] -> 2 H+ [cytosol] + AMP [cytosol] + PPi [cytosol] + Lauroyl-CoA [cytosol]
   Genes: NC_011144_1_2306862_2308418 or NC_011144_1_2389180_2390715

55. fatty-acid-CoA ligase (tetradecanoate transport via vectoral Co-A coupling) (rxn08450_c0), EC 6.2.1.2, 6.2.1.3
   ATP [cytosol] + CoA [cytosol] + H+ [extracellular space] + Myristic acid [extracellular space] -> 2 H+ [cytosol] + AMP [cytosol] + PPi [cytosol] + Myristoyl-CoA [cytosol]
   Genes: NC_011144_1_2306862_2308418 or NC_011144_1_2389180_2390715

56. fatty-acid-CoA ligase (tetradecenoate transport via vectoral Co-A coupling) (rxn08451_c0), EC 6.2.1.2, 6.2.1.3
   ATP [cytosol] + CoA [cytosol] + H+ [extracellular space] + tetradecenoate [extracellular space] -> H+ [cytosol] + AMP [cytosol] + PPi [cytosol] + Tetradecenoyl-CoA [cytosol]
   Genes: NC_011144_1_2306862_2308418 or NC_011144_1_2389180_2390715

57. fatty-acid-CoA ligase (hexadecanoate transport via vectoral Co-A coupling) (rxn08452_c0), EC 6.2.1.2, 6.2.1.3
   ATP [cytosol] + CoA [cytosol] + H+ [extracellular space] + Palmitate [extracellular space] -> 2 H+ [cytosol] + AMP [cytosol] + PPi [cytosol] + Palmitoyl-CoA [cytosol]
   Genes: NC_011144_1_2306862_2308418 or NC_011144_1_2389180_2390715

58. fatty-acid-CoA ligase (hexadecenoate transport via vectoral Co-A coupling) (rxn08453_c0), EC 6.2.1.2, 6.2.1.3
   ATP [cytosol] + CoA [cytosol] + H+ [extracellular space] + hexadecenoate [extracellular space] -> H+ [cytosol] + AMP [cytosol] + PPi [cytosol] + Hexadecenoyl-CoA [cytosol]
   Genes: NC_011144_1_2306862_2308418 or NC_011144_1_2389180_2390715

59. fatty-acid-CoA ligase (octadecanoate transport via vectoral Co-A coupling) (rxn08454_c0), EC 6.2.1.2, 6.2.1.3
   ATP [cytosol] + CoA [cytosol] + H+ [extracellular space] + ocdca [extracellular space] -> 2 H+ [cytosol] + AMP [cytosol] + PPi [cytosol] + strcoa [cytosol]
   Genes: NC_011144_1_2306862_2308418 or NC_011144_1_2389180_2390715

60. fatty-acid-CoA ligase (octadecenoate transport via vectoral Co-A coupling) (rxn08455_c0), EC 6.2.1.2, 6.2.1.3
   ATP [cytosol] + CoA [cytosol] + H+ [extracellular space] + octadecenoate [extracellular space] -> H+ [cytosol] + AMP [cytosol] + PPi [cytosol] + Octadecenoyl-CoA [cytosol]
   Genes: NC_011144_1_2306862_2308418 or NC_011144_1_2389180_2390715

61. fatty-acid-CoA ligase (hexanoate transport via vectoral Co-A coupling) (rxn08456_c0), EC 6.2.1.2, 6.2.1.3
   ATP [cytosol] + CoA [cytosol] + H+ [extracellular space] + Hexanoate [extracellular space] -> 2 H+ [cytosol] + AMP [cytosol] + PPi [cytosol] + Hexanoyl-CoA [cytosol]
   Genes: NC_011144_1_2306862_2308418 or NC_011144_1_2389180_2390715

62. fatty-acid-CoA ligase (octanoate transport via vectoral Co-A coupling) (rxn08457_c0), EC 6.2.1.2, 6.2.1.3
   ATP [cytosol] + CoA [cytosol] + H+ [extracellular space] + octanoate [extracellular space] -> 2 H+ [cytosol] + AMP [cytosol] + PPi [cytosol] + Octanoyl-CoA [cytosol]
   Genes: NC_011144_1_2306862_2308418 or NC_011144_1_2389180_2390715

63. fatty-acid--CoA ligase (octadecynoate) (rxn09447_c0), EC 6.2.1.2, 6.2.1.3
   ATP + CoA + octadecynoate -> AMP + PPi + Octadecynoyl-CoA  (cytosol)
   Genes: NC_011144_1_2306862_2308418 or NC_011144_1_2389180_2390715

64. fatty-acyl-ACP hydrolase (rxn09456_c0), EC 3.1.2.14
   H2O + Octadecanoyl-ACP -> H+ + ACP + ocdca  (cytosol)

65. acyl-coenzyme A ligase (rxn09449_c0), EC 6.2.1.2, 6.2.1.3
   ATP + CoA + ocdca -> H+ + AMP + PPi + strcoa  (cytosol)
   Genes: NC_011144_1_2306862_2308418 or NC_011144_1_2389180_2390715

66. fatty-acid--CoA ligase (Iso-C16:1) (rxn10019_c0), EC 6.2.1.2, 6.2.1.3
   ATP + CoA + Fatty acid (Iso-C16:1) <-> H+ + AMP + PPi + Iso-C16:1 CoA  (cytosol)
   Genes: NC_011144_1_2306862_2308418 or NC_011144_1_2389180_2390715

67. fatty-acid--CoA ligase (anteiso-C17:1) (rxn10020_c0), EC 6.2.1.2, 6.2.1.3
   ATP + CoA + Fatty acid (Anteiso-C17:1) <-> H+ + AMP + PPi + Anteiso-C17:1 CoA  (cytosol)
   Genes: NC_011144_1_2306862_2308418 or NC_011144_1_2389180_2390715

68. fatty-acid--CoA ligase (Iso-C17:1) (rxn10021_c0), EC 6.2.1.2, 6.2.1.3
   ATP + CoA + Fatty acid (Iso-C17:1) <-> H+ + AMP + PPi + Iso-C17:1 CoA  (cytosol)
   Genes: NC_011144_1_2306862_2308418 or NC_011144_1_2389180_2390715

69. fatty-acid--CoA ligase (Iso-C14:0) (rxn10404_c0), EC 6.2.1.2, 6.2.1.3
   ATP + CoA + fa1 -> AMP + PPi + Iso-C14:0 CoA  (cytosol)
   Genes: NC_011144_1_2306862_2308418 or NC_011144_1_2389180_2390715

70. fatty-acid--CoA ligase (anteiso-C15:0) (rxn10405_c0), EC 6.2.1.2, 6.2.1.3
   ATP + CoA + fa4 -> AMP + PPi + Anteiso-C15:0 CoA  (cytosol)
   Genes: NC_011144_1_2306862_2308418 or NC_011144_1_2389180_2390715

71. fatty-acid--CoA ligase (Iso-C15:0) (rxn10406_c0), EC 6.2.1.2, 6.2.1.3
   ATP + CoA + fa3 -> AMP + PPi + Iso-C15:0 CoA  (cytosol)
   Genes: NC_011144_1_2306862_2308418 or NC_011144_1_2389180_2390715

72. fatty-acid--CoA ligase (Iso-C16:0) (rxn10407_c0), EC 6.2.1.2, 6.2.1.3
   ATP + CoA + fa6 -> AMP + PPi + Iso-C16:0 CoA  (cytosol)
   Genes: NC_011144_1_2306862_2308418 or NC_011144_1_2389180_2390715

73. fatty-acid--CoA ligase (Iso-C17:0) (rxn10409_c0), EC 6.2.1.2, 6.2.1.3
   ATP + CoA + fa11 -> AMP + PPi + Iso-C17:0 CoA  (cytosol)
   Genes: NC_011144_1_2306862_2308418 or NC_011144_1_2389180_2390715

74. acyl coa transferase (c18:1(c9)) (rxn12282_c0), EC 6.2.1.2, 6.2.1.3
   ATP + CoA + Oleate -> H+ + AMP + PPi + cis-octadec-9-enoyl-coa  (cytosol)
   Genes: NC_011144_1_2306862_2308418 or NC_011144_1_2389180_2390715

75. b-ketoacyl synthetase (Iso-C14:0) (rxn13667_c0), EC 2.3.1.179, 2.3.1.41
   12 H+ + 8 NADPH + 4 Malonyl-acyl-carrierprotein- + Iso-C6:0 ACP -> 4 CO2 + 4 H2O + 8 NADP + 4 ACP + Iso-C14:0 ACP  (cytosol)
   Genes: NC_011144_1_1760695_1761966 or NC_011144_1_25168_23960

76. b-ketoacyl synthetase (Iso-C15:0) (rxn13668_c0), EC 2.3.1.179, 2.3.1.41
   12 H+ + 8 NADPH + 4 Malonyl-acyl-carrierprotein- + Iso-C7:0 ACP -> 4 CO2 + 4 H2O + 8 NADP + 4 ACP + iso-C15:0 ACP  (cytosol)
   Genes: NC_011144_1_1760695_1761966 or NC_011144_1_25168_23960

77. b-ketoacyl synthetase (C15:0) (rxn13669_c0), EC 2.3.1.179, 2.3.1.41
   15 H+ + 10 NADPH + 5 Malonyl-acyl-carrierprotein- + Fatty Acid (n-C5:0 ACP) -> 5 CO2 + 5 H2O + 10 NADP + 5 ACP + pentadecanoyl-ACP (n-C15:0ACP)  (cytosol)
   Genes: NC_011144_1_1760695_1761966 or NC_011144_1_25168_23960

78. b-ketoacyl synthetase (Iso-C16:0) (rxn13671_c0), EC 2.3.1.179, 2.3.1.41
   15 H+ + 10 NADPH + 5 Malonyl-acyl-carrierprotein- + Iso-C6:0 ACP -> 5 CO2 + 5 H2O + 10 NADP + 5 ACP + Iso-C16:0 ACP  (cytosol)
   Genes: NC_011144_1_1760695_1761966 or NC_011144_1_25168_23960

79. b-ketoacyl synthetase (C17:0) (rxn13673_c0), EC 2.3.1.179, 2.3.1.41
   18 H+ + 12 NADPH + 6 Malonyl-acyl-carrierprotein- + Fatty Acid (n-C5:0 ACP) -> 6 CO2 + 6 H2O + 12 NADP + 6 ACP + heptadecanoyl-ACP (n-C17:0ACP)  (cytosol)
   Genes: NC_011144_1_1760695_1761966 or NC_011144_1_25168_23960

80. MALONYL-ACPDECARBOX-RXN (rxn27984_c0), EC 2.3.1.179, 2.3.1.41
   H+ + Malonyl-acyl-carrierprotein- -> CO2 + Acetyl-ACP  (cytosol)
   Genes: NC_011144_1_1760695_1761966 or NC_011144_1_25168_23960

81. Acyl-[acyl-carrier-protein]:malonyl-[acyl-carrier-protein] C-acyltransferase (decarboxylating) (rxn05347_c0), EC 2.3.1.179, 2.3.1.41
   H+ + Malonyl-acyl-carrierprotein- + Acetyl-ACP -> CO2 + Acetoacetyl-ACP + ACP  (cytosol)
   Genes: NC_011144_1_1326487_1327887 or NC_011144_1_1526138_1527742 or NC_011144_1_1760695_1761966 or NC_011144_1_1866326_1865367 or NC_011144_1_2136896_2138434 or NC_011144_1_2306868_2308439 or NC_011144_1_2389174_2390700 or NC_011144_1_25168_23960 or NC_011144_1_2878991_2877495 or NC_011144_1_2881995_2880433 or NC_011144_1_3138353_3136779 or NC_011144_1_3489479_3490900 or NC_011144_1_3738703_3737072 or NC_011144_1_726438_727973

82. RXN-9548 (rxn34724_c0), EC 3.1.2.14
   H2O + Stearoyl-[acyl-carrier protein] -> H+ + ACP + ocdca  (cytosol)

Genes: NC_011144_1_2306862_2308418, NC_011144_1_2389180_2390715, NC_011144_1_25713_25213, NC_011144_1_1326487_1327887, NC_011144_1_1526138_1527742, NC_011144_1_2136896_2138434, NC_011144_1_2306868_2308439, NC_011144_1_2389174_2390700, NC_011144_1_2878991_2877495, NC_011144_1_2881995_2880433, NC_011144_1_3138353_3136779, NC_011144_1_3489479_3490900, NC_011144_1_3738703_3737072, NC_011144_1_726438_727973, NC_011144_1_1759508_1760245, NC_011144_1_1760695_1761966, NC_011144_1_1866326_1865367, NC_011144_1_25168_23960, NC_011143_1_166712_164898, NC_011143_1_252048_249799, NC_011144_1_1187991_1190270, NC_011144_1_1671733_1669280, NC_011144_1_1673656_1675590, NC_011144_1_3221636_3219561